SRR9206150.asm1 (Gibbons-Lab/2021_microbiome_course_data): Nucleotides
Organism: an organism or community that the file does not name
7 reactions and 7 genes.
The model file names no subsystems; reactions are grouped by the subsystem or pathway that their identifiers have in BiGG, VMH, KEGG or MetaCyc, so a group may be only a fragment of its pathway.

1. Adenylate kinase (d form)
   DAMP + DATP <-> 2 DADP  (cytosol)
   Genes: k141_90_111

2. 3'-Phospho-5'-adenylyl sulfate 3'-phosphohydrolase, EC 3.1.3.7
   H2O + 3'-Phosphoadenylyl sulfate -> Adenosine 5'-phosphosulfate + Phosphate  (cytosol)
   Genes: k141_28_13

3. Adenylate kinase
   CMP + CTP <-> 2 CDP  (cytosol)
   Genes: k141_90_111

4. Adenylate kinase
   CTP + DCMP <-> CDP + DCDP  (cytosol)
   Genes: k141_90_111

5. Nucleoside-diphosphatase (dUDP), EC 3.6.1.23
   DUDP + H2O -> DUMP + H+ + Phosphate  (cytosol)
   Genes: k141_37_10

6. Nucleoside-diphosphate kinase (ATP dIDP), EC 2.7.4.6
   ATP + DIDP; 2'-deoxyinosine-5'-diphosphate(3-) <-> ADP + DITP(4-)  (cytosol)
   Genes: k141_29_91 or k141_90_111

7. Sulfate adenylyltransferase, EC 2.7.7.4
   ATP + H+ + Sulfate -> Adenosine 5'-phosphosulfate + Diphosphate  (cytosol)
   Genes: k141_28_15 or (k141_28_16 and k141_28_17)

Genes: k141_90_111, k141_28_13, k141_37_10, k141_29_91, k141_28_15, k141_28_16, k141_28_17